Limonene and pinene degradation in Veillonella dispar
Subsystem of 39778.224 (emmamglass/Bacterial_Pathogens_GENRE_Database), a genome-scale metabolic model of Veillonella dispar. It holds 5 reactions and 4 genes.
The model file names no subsystems; reactions are grouped by the subsystem or pathway that their identifiers have in BiGG, VMH, KEGG or MetaCyc, so a group may be only a fragment of its pathway.
Identifiers like lmoi:VV02_08280 are KEGG genes, often of other species, which seem to stand in for this genome's matching genes.

reaction | equation | compartment | EC | gene rule | PMID
rxn14136_c: 4-isopropenyl-7-methyloxepan-2-one lactonohydrolase | (4S,7R)-4-Isopropenyl-7-methyl-2-oxo-oxepanone + H2O => (3S)-6-Hydroxy-3-isopropenyl-heptanoate + H+ | cytosol | 3.1.1.83 | lmoi:VV02_08280 or kphy:AOZ06_24390 or lmoi:VV02_16325 | -
rxn04259_c: Monoterpene Epsilon-Lactone Hydrolase | (3S,6S)-6-Isopropenyl-3-methyl-2-oxo-oxepanone => (5S)-6-Hydroxy-5-isopropenyl-2-methylhexanoate | cytosol | 3.1.1.83 | lmoi:VV02_08280 or kphy:AOZ06_24390 or lmoi:VV02_16325 | -
rxn04256_c: Monoterpene Epsilon-Lactone Hydrolase | (4R,7R)-4-Isopropenyl-7-methyl-2-oxo-oxepanone => (3R)-6-Hydroxy-3-isopropenyl-heptanoate | cytosol | 3.1.1.83 | lmoi:VV02_08280 or kphy:AOZ06_24390 or lmoi:VV02_16325 | -
rxn04257_c: Isopropenylmethyloxepan-2-One Lactonohydrolase | (3S,6R)-6-Isopropenyl-3-methyl-2-oxo-oxepanone => (5R)-6-Hydroxy-5-isopropenyl-2-methylhexanoate | cytosol | 3.1.1.83 | lmoi:VV02_08280 or kphy:AOZ06_24390 or lmoi:VV02_16325 | -
rxn04234_c: Aldehyde:NAD+ oxidoreductase | Perillaldehyde + H2O + NAD <=> Perillic acid + NADH + 2 H+ | cytosol | 1.2.1.3 | vdn:NCTC11831_01493 | -

Genes: lmoi:VV02_08280, kphy:AOZ06_24390, lmoi:VV02_16325, vdn:NCTC11831_01493